Methionine and cysteine metabolism in Escherichia coli KTE195
Subsystem of AGORA2 Escherichia coli KTE195, a genome-scale metabolic model of Escherichia coli KTE195, version 2.01. It holds 30 reactions and 46 genes.

reaction | equation | compartment | EC | gene rule | PMID
homoserine O-succinyltransferase | L-homoserine + Succinyl-CoA -> CoA + O-Succinyl-L-homoserine | cytosol | 2.3.1.46 | 1181741.3.4847.peg | -
O-succinylhomoserine lyase reversible | L-cysteine + O-Succinyl-L-homoserine <-> L-cystathionine + H+ + Succinate | cytosol | 4.2.99.9 | A151_RS22975 or WP_000197201.1 | -
cystathionine b-lyase | L-cystathionine + H2O -> L-homocysteine + Ammonium + Pyruvate | cytosol | 4.4.1.8 | 1181741.3.3695_18.peg | -
Adenosylhomocysteinase | S-Adenosyl-L-homocysteine + H2O <-> Adenosine + L-homocysteine | cytosol | 3.3.1.1 | A151_RS23520 or WP_001467910.1 | -
Cystathionine Beta-Synthase | L-homocysteine + L-serine -> L-cystathionine + H2O | cytosol | 4.2.1.22 | 1181741.3.2765_5.peg or 1181741.3.2771_5.peg | -
Methionine Synthase | 5-Methyltetrahydrofolate + L-homocysteine -> H+ + L-methionine + 5,6,7,8-Tetrahydrofolate | cytosol | 2.1.1.13 | 1181741.3.4853.peg | -
Methionine Adenosyltransferase | ATP + H2O + L-methionine -> S-Adenosyl-L-methionine + phosphate + Diphosphate | cytosol | 2.5.1.6 | A151_RS28280 or WP_071606174.1 or A151_RS05330 | -
Methyltransferase | 5 Methyltetrahydropteroyltri L glutamate + S-Adenosyl-L-homocysteine + H+ <-> S-Adenosyl-L-methionine + Tetrahydropteroyltri L glutamate | cytosol | 2.1.1.- | A151_RS23585 or WP_000153917.1 | -
S-adenosyl-L-methionine:(S)-coclaurine-N-methyltransferase | S-Adenosyl-L-methionine + (S)-Coclaurine <-> S-Adenosyl-L-homocysteine + H+ + (S)-N-Methylcoclaurine | cytosol | - | WP_001286588.1 or A151_RS12340 | -
S-adenosylhomocysteine nucleosidase reversible | S-Adenosyl-L-homocysteine + H2O <-> Adenine + S-Ribosyl-L-homocysteine | cytosol | 3.2.2.9 | A151_RS19245 and A151_RS19245 | -
S-ribosylhomocysteine cleavage enzyme | S-Ribosyl-L-homocysteine -> 4,5-dihydroxy-2,3-pentanedione + L-homocysteine | cytosol | 4.4.1.21 | A151_RS06665 or WP_001130208.1 | -
5 methyltetrahydropteroyltriglutamate homocysteine S methyltransferase | 5 Methyltetrahydropteroyltri L glutamate + L-homocysteine -> L-methionine + Tetrahydropteroyltri L glutamate | cytosol | 2.1.1.14 | 1181741.3.4642_18.peg | -
methionine g lyase | H2O + L-methionine -> 2-Oxobutanoate + Methanethiol + Ammonium | cytosol | 4.4.1.11 | A151_RS10585 | -
O-succinylhomoserine lyase (elimination), reversible | H2O + O-Succinyl-L-homoserine <-> 2-Oxobutanoate + H+ + Ammonium + Succinate | cytosol | 4.2.99.9 | A151_RS22975 or WP_000197201.1 | -
L-methionine methanethiol-lyase | L-methionine <-> 2-Aminobut-2-enoate + Methanethiol | cytosol | - | A151_RS10585 | -
L-methionine-S-oxide reductase, reversible | L-Methionine Sulfoxide + Reduced thioredoxin <-> H2O + L-methionine + Oxidized thioredoxin | cytosol | 1.8.4.13, 1.8.4.14 | A151_RS21215 | -
cysteine synthase (Thiosulfate) | O-Acetyl-L-serine + Reduced thioredoxin + thiosulfate(2-) <-> Acetate + L-cysteine + H+ + Sulfite + Oxidized thioredoxin | cytosol | 2.5.1.47 | A151_RS07760 | -
Cysteine Desulfhydrase | L-cysteine + H2O -> Hydrogen sulfide + Ammonium + Pyruvate | cytosol | 4.4.1.1 | WP_016238561.1 or A151_RS03595 | -
cysteine synthase | O-Acetyl-L-serine + Hydrogen sulfide -> Acetate + L-cysteine + H+ | cytosol | 2.5.1.47 | 1181741.3.2765_5.peg or 1181741.3.2771_5.peg | -
Cysteine Transaminase | 2-Oxoglutarate + L-cysteine <-> L-glutamate + 3-mercaptopyruvate | cytosol | 2.6.1.1, 2.6.1.3 | WP_000612054.1 | -
2-keto-4-methylthiobutyrate transamination | 2-keto-4-methylthiobutyrate + L-glutamate -> 2-Oxoglutarate + L-methionine | cytosol | 2.6.1.5, 2.6.1.57 | A151_RS17320 or A151_RS17315 | -
3-Mercaptopyruvate:Cyanide Sulfurtransferase | 3-mercaptopyruvate + Sulfite -> Pyruvate + thiosulfate(2-) | cytosol | 2.8.1.2 | WP_000951218.1 or A151_RS16280 | -
3-sulfolactate bisulfite-lyase | 3-Sulfolactate <-> H+ + Pyruvate + Sulfite | cytosol | - | WP_001237802.1 or A151_RS11845 | -
3-Mercaptolactate:NAD+ Oxidoreductase | 3-Mercaptolactate + NAD+ <-> H+ + 3-mercaptopyruvate + NADH | cytosol | 1.1.1.27 | A151_RS20760 or A151_RS00540 | -
3-Mercaptopyruvate Sulfurtransferase | hydrogen cyanide + 3-mercaptopyruvate -> H+ + Pyruvate + thiocyanate | cytosol | 2.8.1.2 | A151_RS16280 or WP_000951218.1 | -
O-Acetyl-L-homoserine succinate-lyase (adding cysteine) | O-Acetyl-L-homoserine + L-cysteine -> Acetate + L-cystathionine + H+ | cytosol | 2.5.1.48 | 1181741.3.4773.peg | -
S-adenosyl-L-methionine:S-adenosyl-L-methionine 3-amino-3-carboxypropyltransferase | 3 S-Adenosyl-L-methionine <-> 3 5-Methylthioadenosine + 4 H+ + Nicotianamine | cytosol | - | A151_RS07760 | -
RE3009C | Phosphoadenosine phosphosulfate + Reduced thioredoxin -> 2 H+ + adenosine 3,5-bismonophosphate(4-) + Sulfite + Oxidized thioredoxin | cytosol | - | (A151_RS06275 and unknown gene) or (WP_000534665.1 or WP_000526507.1 or WP_000213028.1) | -
Serine acetyltransferase (EC 2.3.1.30) | Acetyl-CoA + L-serine -> O-Acetyl-L-serine + CoA | cytosol | 2.3.1.30 | 1181741.3.4342_1.peg or 1181741.3.495_4.peg | -
L-Serine Ammonia-Lyase Ec:4.3.1.17 | L-serine -> Ammonium + Pyruvate | cytosol | 4.3.1.17 | WP_000624298.1 or WP_000622132.1 or ((A151_RS06100 or A151_RS03020 or A151_RS11090) and (A151_RS06100 or A151_RS03020 or A151_RS11090)) | -